Glycine, serine, alanine, and threonine metabolism in Rhodococcus erythropolis PR4
Subsystem of AGORA2 Rhodococcus erythropolis PR4, a genome-scale metabolic model of Rhodococcus erythropolis PR4, version 2.01. It holds 17 reactions and 44 genes.

reaction | equation | compartment | EC | gene rule | PMID
ASPKi: aspartate kinase, irreversible | L-aspartate + ATP -> 4-Phospho-L-aspartate + ADP | cytosol | - | 234621.6.855.peg | -
ASAD: aspartate-semialdehyde dehydrogenase | L-Aspartate 4-semialdehyde + NADP+ + phosphate <-> 4-Phospho-L-aspartate + H+ + NADPH | cytosol | 1.2.1.11 | 234621.6.856_2.peg | -
CHOLD: choline dehydrogenase | Choline + NAD+ -> betaine aldehyde + H+ + NADH | cytosol | 1.1.1.-, 1.1.1.1 | g.461.peg.1438 or (g.461.peg.3096 or g.461.peg.1195 or g.461.peg.3933 or g.461.peg.4600 or g.461.peg.3583 or g.461.peg.3769 or g.461.peg.1157 or g.461.peg.1370 or g.461.peg.5010 or g.461.peg.2227 or g.461.peg.668 or g.461.peg.1600 or g.461.peg.71 or g.461.peg.2266 or g.461.peg.5225 or g.461.peg.1231 or g.461.peg.1154) | -
HSDx: homoserine dehydrogenase (NADH) | L-homoserine + NAD+ <-> L-Aspartate 4-semialdehyde + H+ + NADH | cytosol | 1.1.1.3 | 234621.6.4455.peg | -
HSDy: homoserine dehydrogenase (NADPH) | L-homoserine + NADP+ <-> L-Aspartate 4-semialdehyde + H+ + NADPH | cytosol | 1.1.1.3 | 234621.6.4455.peg | -
HSK: homoserine kinase | ATP + L-homoserine -> ADP + H+ + O-phosphonato-L-homoserine(2-) | cytosol | 2.7.1.39 | 234621.6.4453_6.peg | -
THRS: Threonine Synthase | H2O + O-phosphonato-L-homoserine(2-) -> phosphate + L-threonine | cytosol | 4.2.3.1 | 234621.6.4454.peg | -
THRAr: Threonine Aldolase | L-threonine <-> Acetaldehyde + Glycine | cytosol | 4.1.2.5 | 234621.6.6192.peg | -
GCCa: glycine-cleavage complex | Glycine + H+ + Lipoylprotein -> S-Aminomethyldihydrolipoylprotein + CO2 | cytosol | 1.4.4.2 | g.461.peg.3781 | -
GCCb: glycine cleavage complex | S-Aminomethyldihydrolipoylprotein + 5,6,7,8-Tetrahydrofolate -> Dihydrolipolprotein + 5,10-Methylenetetrahydrofolate + Ammonium | cytosol | 2.1.2.10 | (g.461.peg.3867 and g.461.peg.3133) or g.461.peg.4495 | -
GCCc: glycine-cleavage complex | Dihydrolipolprotein + NAD+ -> H+ + Lipoylprotein + NADH | cytosol | 1.8.1.4 | (g.461.peg.1852 or g.461.peg.1997) or (g.461.peg.3781 and g.461.peg.3867) or (unknown gene and g.461.peg.3867 and unknown gene) | -
GHMT2r: Glycine Hydroxymethyltransferase, Reversible | L-serine + 5,6,7,8-Tetrahydrofolate <-> Glycine + H2O + 5,10-Methylenetetrahydrofolate | cytosol | 2.1.2.1 | 234621.6.4447.peg or 234621.6.4793.peg | -
THRD_L: L-Threonine Deaminase | L-threonine -> 2-Oxobutanoate + Ammonium | cytosol | 4.3.1.19 | 234621.6.2468_1.peg or 234621.6.4043_1.peg or 234621.6.4807_1.peg | -
PGCDr: 3-Phospho-D-glycerateNAD+ 2-oxidoreductase | 3-Phospho-D-glycerate + NAD+ <-> 3-phosphonatooxypyruvate(3-) + H+ + NADH | cytosol | 1.1.1.95 | 234621.6.2906.peg or 234621.6.4312.peg or 234621.6.733.peg | -
PSERT: Phosphoserine Transaminase | 3-phosphonatooxypyruvate(3-) + L-glutamate -> 2-Oxoglutarate + O-Phospho-L-serine | cytosol | 2.6.1.52 | 234621.6.5168_2.peg | -
PSP_L: Phosphoserine Phosphatase (L-Serine) | H2O + O-Phospho-L-serine -> phosphate + L-serine | cytosol | 3.1.3.3 | 234621.6.2114_4.peg or 234621.6.2125_4.peg or 234621.6.2861_4.peg or 234621.6.946_4.peg | -
CYSTS2: L-Serine hydro-lyase (adding homocysteine) | Hydrogen sulfide + L-serine -> L-cysteine + H2O | cytosol | - | g.461.peg.4068 | -

Genes: 234621.6.856_2.peg, 234621.6.855.peg, g.461.peg.1438, g.461.peg.3096, g.461.peg.1195, g.461.peg.3933, g.461.peg.4600, g.461.peg.3583, g.461.peg.3769, g.461.peg.1157, g.461.peg.1370, g.461.peg.5010, g.461.peg.2227, g.461.peg.668, g.461.peg.1600, g.461.peg.71, g.461.peg.2266, g.461.peg.5225, g.461.peg.1231, g.461.peg.1154, g.461.peg.4068, g.461.peg.3781, g.461.peg.3867, g.461.peg.3133, g.461.peg.4495, g.461.peg.1852, g.461.peg.1997, 234621.6.4447.peg, 234621.6.4793.peg, 234621.6.4455.peg, 234621.6.4453_6.peg, 234621.6.2906.peg, 234621.6.4312.peg, 234621.6.733.peg, 234621.6.5168_2.peg, 234621.6.2114_4.peg, 234621.6.2125_4.peg, 234621.6.2861_4.peg, 234621.6.946_4.peg, 234621.6.6192.peg, 234621.6.2468_1.peg, 234621.6.4043_1.peg, 234621.6.4807_1.peg, 234621.6.4454.peg